Path2Models BMID000000141634: Glycosaminoglycan degradation
Organism: Shewanella baltica (strain OS155 / ATCC BAA-1091)
2 reactions and 1 gene.
The model assigns no subsystems; reactions are grouped by the KEGG pathway of their KEGG reaction, so a group may be only a fragment of its pathway. Arrows are two-way because the pipeline did not curate directions.

1. R07809_c, EC 3.2.1.52
   H2O + MNXM9280 ⇌ N-acetyl-D-galactosamine + MNXM9325  (intracellular)
   Genes: Sbal_1405

2. R07810_c, EC 3.2.1.52
   H2O + MNXM7904 ⇌ N-acetyl-D-galactosamine + MNXM9325  (intracellular)
   Genes: Sbal_1405